PlantCoreMetabolism v2.0.0 (sshameer/Sorghum): alaninedegradationII(toD-lactate), alaninebiosynthesisII
Organism: an organism or community that the file does not name
3 reactions.

1. ALANINE-AMINOTRANSFERASE-RXN:Alanine aminotransferase, EC 2.6.1.2
   L-ALPHA-ALANINE + 2-KETOGLUTARATE ⇌ Pyruvate + L-Glutamate  (mitochondrion)

2. ALANINE-AMINOTRANSFERASE-RXN:Alanine aminotransferase, EC 2.6.1.2
   L-ALPHA-ALANINE + 2-KETOGLUTARATE ⇌ Pyruvate + L-Glutamate  (peroxisome)

3. ALANINE-AMINOTRANSFERASE-RXN:Alanine aminotransferase, EC 2.6.1.2
   L-ALPHA-ALANINE + 2-KETOGLUTARATE ⇌ Pyruvate + L-Glutamate  (cytoplasm)